KBase model GCF_000014805.1: Streptomycin biosynthesis
Organism: Aeromonas hydrophila subsp. hydrophila ATCC 7966
6 reactions and 7 genes.
The model file names no subsystems; reactions are grouped by the subsystem or pathway that their identifiers have in BiGG, VMH, KEGG or MetaCyc, so a group may be only a fragment of its pathway.

reaction | equation | compartment | EC | gene rule | PMID
dTTP:alpha-D-glucose-1-phosphate thymidylyltransferase | Glucose-1-phosphate + TTP ⇌ PPi + dTDPglucose | cytosol | 2.7.7.24 | rfbA | -
dTDPglucose 4,6-hydro-lyase | dTDPglucose → H2O + dTDP-4-oxo-6-deoxy-D-glucose | cytosol | 4.2.1.46 | rfbB | -
dTDP-4-dehydro-6-deoxy-D-glucose 3,5-epimerase | dTDP-4-oxo-6-deoxy-D-glucose ⇌ dTDP-4-oxo-L-rhamnose | cytosol | 5.1.3.13 | AHA_RS21030 and rfbC | -
dTDP-6-deoxy-L-mannose:NADP+ 4-oxidoreductase | NADP + dTDP-rhamnose ⇌ NADPH + H+ + dTDP-4-oxo-L-rhamnose | cytosol | 1.1.1.133 | rfbD | -
1D-myo-Inositol 3-phosphate phosphohydrolase | H2O + Inositol 3-phosphate → Phosphate + L-Inositol | cytosol | 3.1.3.25 | suhB | -
ATP:D-glucose 6-phosphotransferase | ATP + D-Glucose ⇌ ADP + H+ + D-glucose-6-phosphate | cytosol | 2.7.1.1, 2.7.1.2 | glk | -